One subsystem of The Consensus Genome-Scale Metabolic Model of Yeast (hongzhonglu/digital_cell_course), a genome-scale metabolic model of Saccharomyces cerevisiae S288C: 7 reactions and 3 genes.

1. catalase, EC 1.11.1.6
   2 hydrogen peroxide => 2 H2O + oxygen  (cytoplasm)
   Genes: CTT1 [YGR088W]
   Evidence: PMID 3536508
   Note: KEGG ID curated (PR #220)

2. oxalate:CoA ligase (AMP-forming), EC 6.-.-.-
   ATP + coenzyme A + Oxalate <=> AMP + diphosphate + Oxalyl-CoA  (peroxisome)
   Genes: PCS60 [YBR222C]
   Note: added after new annotation (PR #142)

3. 2-phosphoglycolate phosphohydrolase, EC 3.1.3.18
   H2O + 2-phosphoglycolate => phosphate + glycolate  (cytoplasm)
   Note: added after the Biolog update (PR #149); rhea:14369;2-phosphoglycolate_P Source

4. Glycolate:NAD+ oxidoreductase, EC 1.1.1.26
   NAD + glycolate <=> glyoxylate + H+ + NADH  (cytoplasm)
   Genes: GOR1 [YNL274C]
   Note: added after new annotation (PR #142)

5. 3-oxalomalate glyoxylate-lyase (oxaloacetate-forming), EC 4.1.3.13
   3-oxalomalate(3-) <=> glyoxylate + oxaloacetate  (cytoplasm)
   Note: added after the Biolog update (PR #149); rhea:22032;3-oxalomalate(3-)_C Source

6. seed:rxn00681
   coenzyme A + H+ + 2-hydroxyglutarate <=> glyoxylate + H2O + propionyl-CoA  (cytoplasm)
   Note: metabolites observed in metabolomics data (PR #156) | model.S(400,3932) curated (PR #222) | model.S(601,3932) curated (PR #222) | model.S(610,3932) curated (PR #222)

7. malate/beta-methylmalate synthase, EC 2.3.3.-
   glyoxylate + H2O + propionyl-CoA => coenzyme A + H+ + (2R,3S)-3-methylmalate  (cytoplasm)
   Note: metabolites observed in metabolomics data (PR #156)

Subsystem: Glyoxylate and dicarboxylate metabolism